Lipopolysaccharide biosynthesis in Firmicutes bacterium CAG:95
Subsystem of 1262988.0 (lanl/friendlyNets), a genome-scale metabolic model of Firmicutes bacterium CAG:95. It holds 3 reactions and 2 genes.
The model file names no subsystems; reactions are grouped by the subsystem or pathway that their identifiers have in BiGG, VMH, KEGG or MetaCyc, so a group may be only a fragment of its pathway.

- Sedoheptulose7-phosphate ⇌ D-Glycero-D-manno-heptose7-phosphate in the cytosol. D-glycero-beta-D-manno-heptose-7-phosphate aldose-ketose-isomerase (EC 5.3.1.28), encoded by CDF07769.1.
- UDP-N-acetylglucosamine + H+ + HMA → UDP-3-O-(beta-hydroxymyristoyl)-N-acetylglucosamine + ACP in the cytosol. (R)-3-Hydroxytetradecanoly-[acyl-carrier-protein]:UDP-N-acetyl-glucosamine 3-O-(3-hydroxytetradecanoyl)transferase (EC 2.3.1.129), encoded by CDF07082.1.
- Sedoheptulose7-phosphate ⇌ (5R)-5-[(1R)-1-hydroxy-2-(phosphonatooxy)ethyl]-alpha-D-lyxopyranose in the cytosol. D-glycero-alpha-D-manno-heptose 7-phosphate aldose-ketose-isomerase (EC 5.3.1.28), encoded by CDF07769.1.